Baa15703 (hariszaf/metabolic_toy_model): Valine, leucine and isoleucine biosynthesis
Organism: Bifidobacterium adolescentis ATCC 15703
11 reactions and 10 genes.
The model file names no subsystems; reactions are grouped by the subsystem or pathway that their identifiers have in BiGG, VMH, KEGG or MetaCyc, so a group may be only a fragment of its pathway.

1. (R)-2,3-Dihydroxy-3-methylpentanoate:NADP+ oxidoreductase (isomerizing) (rxn03435_c0), EC 1.1.1.86
   NADP + 2,3-Dihydroxy-3-methylvalerate ⇌ NADPH + H+ + (R)-3-Hydroxy-3-methyl-2-oxopentanoate  (cytosol)
   Genes: ENSB:vJz7ivQhqCSS5k2 or ENSB:NyxJjPSIIQ8b2DI

2. L-Valine:pyruvate aminotransferase (rxn00904_c0), EC 2.6.1.66
   Pyruvate + L-Valine ⇌ L-Alanine + 3-Methyl-2-oxobutanoate  (cytosol)
   Genes: ENSB:i3J5neYeToxBFii

3. acetyl-CoA:3-methyl-2-oxobutanoate C-acetyltransferase (thioester-hydrolysing, carboxymethyl-forming) (rxn00902_c0), EC 2.3.3.13, 4.1.3.12
   H2O + Acetyl-CoA + 3-Methyl-2-oxobutanoate → CoA + H+ + 2-Isopropylmalate  (cytosol)
   Genes: ENSB:Ud3A6VdLmCivLFz

4. 2-Isopropylmalate hydro-lyase (rxn02789_c0), EC 4.2.1.33
   2-Isopropylmalate ⇌ H2O + 2-Isopropylmaleate  (cytosol)
   Genes: (ENSB:RTTlNFPB_ffEzGZ and ENSB:YabazeK_XLhUVfl) or ENSB:RTTlNFPB_ffEzGZ or ENSB:YabazeK_XLhUVfl

5. 3-Isopropylmalate hydro-lyase (rxn02811_c0), EC 4.2.1.33
   3-Isopropylmalate ⇌ H2O + 2-Isopropylmaleate  (cytosol)
   Genes: (ENSB:RTTlNFPB_ffEzGZ and ENSB:YabazeK_XLhUVfl) or ENSB:RTTlNFPB_ffEzGZ or ENSB:YabazeK_XLhUVfl

6. 3-Isopropylmalate:NAD+ oxidoreductase (rxn03062_c0), EC 1.1.1.85
   NAD + 3-Isopropylmalate ⇌ NADH + H+ + 2-isopropyl-3-oxosuccinate  (cytosol)
   Genes: ENSB:NlOzliBOCySd7IC

7. 2-Oxo-4-methyl-3-carboxypentanoate decarboxylation (rxn01208_c0)
   H+ + 2-isopropyl-3-oxosuccinate → CO2 + 4MOP  (cytosol)

8. (R)-2,3-Dihydroxy-3-methylpentanoate hydro-lyase (rxn03437_c0), EC 4.2.1.9
   2,3-Dihydroxy-3-methylvalerate → H2O + 3MOP  (cytosol)
   Genes: ENSB:fEDg_31Wh4KE8cB

9. (2R,3S)-3-methylmalate:NAD+ oxidoreductase (rxn00735_c0), EC 1.1.1.85
   NADH + CO2 + 2-Oxobutyrate ⇌ NAD + D-erythro-3-Methylmalate  (cytosol)
   Genes: ENSB:NlOzliBOCySd7IC

10. (R)-2,3-Dihydroxy-3-methylbutanoate:NADP+ oxidoreductase (isomerizing) (rxn03068_c0), EC 1.1.1.86
   NADP + 2,3-Dihydroxy-isovalerate ⇌ NADPH + H+ + 2-Oxo-3-hydroxyisovalerate  (cytosol)
   Genes: ENSB:vJz7ivQhqCSS5k2 or ENSB:NyxJjPSIIQ8b2DI

11. pyruvate:2-oxobutanoate acetaldehydetransferase (decarboxylating) (rxn08043_c0), EC 2.2.1.6
   Pyruvate + H+ + 2-Oxobutyrate → CO2 + 2-Aceto-2-hydroxybutanoate  (cytosol)
   Genes: ENSB:H-_0DEGs1FmvxOU or ENSB:5o9fiNGYK8D81N2